A KEGG organism pathway
Organism: Saccharolobus solfataricus SARC-C (Prokaryotes > Archaea > Thermoproteota > Saccharolobus)
The steps and any description are KEGG's general ones. This genome's genes are matched to them by orthology.

[Reaction sequence 1]
(1) Oxaloacetate => Phosphoenolpyruvate. GTP + Oxaloacetate <=> GDP + Phosphoenolpyruvate + CO2 (R00431, EC 4.1.1.32). Catalysed by phosphoenolpyruvate carboxykinase (GTP): SULC_0335. Alternatively: ITP + Oxaloacetate <=> IDP + Phosphoenolpyruvate + CO2 (R00726, EC 4.1.1.32). Catalysed by phosphoenolpyruvate carboxykinase (GTP): SULC_0335.
(2) Phosphoenolpyruvate <=> 2-Phospho-D-glycerate. 2-Phospho-D-glycerate <=> Phosphoenolpyruvate + H2O (R00658, EC 4.2.1.11). Catalysed by enolase 1/2/3: SULC_1924.
(3) 2-Phospho-D-glycerate <=> 3-Phospho-D-glycerate (R01518, EC 5.4.2.11, 5.4.2.12). Catalysed by 2,3-bisphosphoglycerate-dependent phosphoglycerate mutase: SULC_0052; 2,3-bisphosphoglycerate-independent phosphoglycerate mutase: SULC_1439.
(4) 3-Phospho-D-glycerate <=> 3-Phospho-D-glyceroyl phosphate. ATP + 3-Phospho-D-glycerate <=> ADP + 3-Phospho-D-glyceroyl phosphate (R01512, EC 2.7.2.3). Catalysed by phosphoglycerate kinase: pgk (SULC_1640).
(5) 3-Phospho-D-glyceroyl phosphate <=> D-Glyceraldehyde 3-phosphate. D-Glyceraldehyde 3-phosphate + Orthophosphate + NAD+ <=> 3-Phospho-D-glyceroyl phosphate + NADH + H+ (R01061, EC 1.2.1.59). Catalysed by glyceraldehyde-3-phosphate dehydrogenase (NAD(P)+) (phosphorylating): SULC_1639. Alternatively: D-Glyceraldehyde 3-phosphate + Orthophosphate + NADP+ <=> 3-Phospho-D-glyceroyl phosphate + NADPH + H+ (R01063, EC 1.2.1.59). Catalysed by glyceraldehyde-3-phosphate dehydrogenase (NAD(P)+) (phosphorylating): SULC_1639.
(6) D-Glyceraldehyde 3-phosphate <=> Glycerone phosphate (R01015, EC 5.3.1.1). Catalysed by triosephosphate isomerase (TIM): tpiA (SULC_0396).
(7) Glycerone phosphate + D-Glyceraldehyde 3-phosphate <=> D-Fructose 1,6-bisphosphate. D-Fructose 1,6-bisphosphate <=> Glycerone phosphate + D-Glyceraldehyde 3-phosphate (R01068, EC 4.1.2.13). Catalysed by fructose 1,6-bisphosphate aldolase/phosphatase: SULC_1303; fructose-bisphosphate aldolase, class I: SULC_0996.
(8) D-Fructose 1,6-bisphosphate => D-Fructose 6-phosphate. D-Fructose 1,6-bisphosphate + H2O <=> D-Fructose 6-phosphate + Orthophosphate (R00762, EC 3.1.3.11). Catalysed by fructose 1,6-bisphosphate aldolase/phosphatase: SULC_1303.

[Reaction sequence 2 (genes listed for only part of it)]
(1) Pyruvate + Thiamin diphosphate => 2-(alpha-Hydroxyethyl)thiamine diphosphate. Reaction R00014. No gene is listed for this step.
(2) 2-(alpha-Hydroxyethyl)thiamine diphosphate + Enzyme N6-(lipoyl)lysine => [Dihydrolipoyllysine-residue acetyltransferase] S-acetyldihydrolipoyllysine + Thiamin diphosphate. Reaction R03270. No gene is listed for this step.
(3) [Dihydrolipoyllysine-residue acetyltransferase] S-acetyldihydrolipoyllysine <=> Acetyl-CoA + Enzyme N6-(dihydrolipoyl)lysine. Acetyl-CoA + Enzyme N6-(dihydrolipoyl)lysine <=> CoA + [Dihydrolipoyllysine-residue acetyltransferase] S-acetyldihydrolipoyllysine (R02569, EC 2.3.1.12). Catalysed by pyruvate dehydrogenase E2 component (dihydrolipoyllysine-residue acetyltransferase): SULC_2391.
Alternative to steps 1-3: Pyruvate => Acetyl-CoA. Pyruvate + CoA + NAD+ <=> Acetyl-CoA + CO2 + NADH + H+ (R00209, EC 1.2.1.104). Catalysed by dihydrolipoyl dehydrogenase: SULC_0364, SULC_2125, SULC_2387, SULC_2418; pyruvate dehydrogenase E2 component (dihydrolipoyllysine-residue acetyltransferase): SULC_2391. Alternatively: 2 Reduced ferredoxin + Acetyl-CoA + CO2 + 2 H+ <=> 2 Oxidized ferredoxin + Pyruvate + CoA (R01196, EC 1.2.7.1, 1.2.7.11). Catalysed by pyruvate ferredoxin oxidoreductase alpha subunit: SULC_0559, SULC_2867; pyruvate ferredoxin oxidoreductase beta subunit: SULC_0558, SULC_2203, SULC_2868; pyruvate ferredoxin oxidoreductase delta subunit: SULC_0560, SULC_2205, SULC_2866; pyruvate ferredoxin oxidoreductase gamma subunit: SULC_0561, SULC_2206; 2-oxoglutarate/2-oxoacid ferredoxin oxidoreductase subunit alpha: SULC_0623; 2-oxoglutarate/2-oxoacid ferredoxin oxidoreductase subunit beta: SULC_0624.
(4) Enzyme N6-(dihydrolipoyl)lysine <=> Enzyme N6-(lipoyl)lysine. Enzyme N6-(dihydrolipoyl)lysine + NAD+ <=> Enzyme N6-(lipoyl)lysine + NADH + H+ (R07618, EC 1.8.1.4). Catalysed by dihydrolipoyl dehydrogenase: SULC_0364, SULC_2125, SULC_2387, SULC_2418.

[Further reactions]
Phosphoenolpyruvate => Pyruvate. ATP + Pyruvate <=> ADP + Phosphoenolpyruvate (R00200, EC 2.7.1.40). Catalysed by pyruvate kinase: pyk (SULC_1992).
alpha-D-Glucose <=> beta-D-Glucose (R01602, EC 5.1.3.3). Catalysed by aldose 1-epimerase: SULC_0549.
D-Glyceraldehyde 3-phosphate => 3-Phospho-D-glycerate. D-Glyceraldehyde 3-phosphate + NADP+ + H2O <=> 3-Phospho-D-glycerate + NADPH + H+ (R01058, EC 1.2.1.90). Catalysed by glyceraldehyde-3-phosphate dehydrogenase [NAD(P)+]: SULC_0966.
D-Glyceraldehyde 3-phosphate => 3-Phospho-D-glycerate. D-Glyceraldehyde 3-phosphate + NAD+ + H2O <=> 3-Phospho-D-glycerate + NADH + H+ (R10860, EC 1.2.1.90). Catalysed by glyceraldehyde-3-phosphate dehydrogenase [NAD(P)+]: SULC_0966.
Pyruvate <=> Phosphoenolpyruvate. ATP + Pyruvate + H2O <=> AMP + Phosphoenolpyruvate + Orthophosphate (R00199, EC 2.7.9.2). Catalysed by pyruvate, water dikinase: ppsA (SULC_1897).
Acetyl-CoA => Acetate. ATP + Acetate + CoA <=> ADP + Acetyl-CoA + Orthophosphate (R00229, EC 6.2.1.13). Catalysed by acetate---CoA ligase (ADP-forming): SULC_2616.
Acetate => Acetyl-CoA. ATP + Acetate + CoA <=> AMP + Diphosphate + Acetyl-CoA (R00235, EC 6.2.1.1). Catalysed by acetyl-CoA synthetase: SULC_0033, acs (SULC_0658), SULC_2721, SULC_2807.
Ethanol <=> Acetaldehyde. Ethanol + NAD+ <=> Acetaldehyde + NADH + H+ (R00754, EC 1.1.1.1). Catalysed by alcohol dehydrogenase, propanol-preferring: SULC_0303, SULC_0334.

[Compounds on the reference map, across all species]
Pyruvate; Acetyl-CoA; D-Glucose; Acetate; Oxaloacetate; Thiamin diphosphate; Phosphoenolpyruvate; Acetaldehyde; D-Fructose 6-phosphate; D-Glucose 1-phosphate; Glycerone phosphate; D-Glyceraldehyde 3-phosphate; (S)-Lactate; 3-Phospho-D-glycerate; beta-D-Glucose; 3-Phospho-D-glyceroyl phosphate; alpha-D-Glucose; D-Fructose 1,6-bisphosphate; Ethanol; 2-Phospho-D-glycerate; alpha-D-Glucose 6-phosphate; 2,3-Bisphospho-D-glycerate; beta-D-Glucose 6-phosphate; Salicin; 2-(alpha-Hydroxyethyl)thiamine diphosphate; Arbutin; Arbutin 6-phosphate; Salicin 6-phosphate; Enzyme N6-(lipoyl)lysine; Enzyme N6-(dihydrolipoyl)lysine; [Dihydrolipoyllysine-residue acetyltransferase] S-acetyldihydrolipoyllysine

Name of this pathway: Glycolysis / Gluconeogenesis - Saccharolobus solfataricus SARC-C
KEGG pathway ssof00010
Class: Metabolism > Carbohydrate metabolism

Glycolysis is the process of converting glucose into pyruvate and generating small amounts of ATP (energy) and NADH (reducing power). It is a central pathway that produces important precursor metabolites: six-carbon compounds of glucose-6P and fructose-6P and three-carbon compounds of glycerone-P, glyceraldehyde-3P, glycerate-3P, phosphoenolpyruvate, and pyruvate. Acetyl-CoA, another important precursor metabolite, is produced by oxidative decarboxylation of pyruvate. When the enzyme genes of this pathway are examined in completely sequenced genomes, the reaction steps of three-carbon compounds from glycerone-P to pyruvate form a conserved core module, which is found in almost all organisms and which sometimes contains operon structures in bacterial genomes. Gluconeogenesis is a synthesis pathway of glucose from noncarbohydrate precursors. It is essentially a reversal of glycolysis with minor variations of alternative paths.

[Modules complete in this genome]
Glycolysis, core module involving three-carbon compounds (M00002)
Gluconeogenesis, oxaloacetate => fructose-6P (M00003)
Pyruvate oxidation, pyruvate => acetyl-CoA (M00307)

[Related pathways]
Citrate cycle (TCA cycle); Pentose phosphate pathway; Starch and sucrose metabolism; Pyruvate metabolism; Propanoate metabolism; Carbon fixation by Calvin cycle
